Cholesterol metabolism in Enterococcus faecium UAA722
Subsystem of AGORA2 Enterococcus faecium UAA722, a genome-scale metabolic model of Enterococcus faecium UAA722, version 2.01. It holds 4 reactions and 4 genes.

- Dimethylallyl diphosphate + Isopentenyl diphosphate → Geranyl diphosphate + Diphosphate in the cytosol. Dimethylallyltranstransferase (EC 2.5.1.1), encoded by SKE_RS11720 and unknown genes.
- Geranyl diphosphate + Isopentenyl diphosphate → Farnesyl diphosphate + Diphosphate in the cytosol. Geranyltranstransferase (EC 2.5.1.10), encoded by SKE_RS11720 and unknown genes.
- Farnesyl diphosphate + Isopentenyl diphosphate → 2-trans,6-trans,10-trans-geranylgeranyl diphosphate(3-) + Diphosphate in the cytosol. Farnesyltranstransferase (EC 2.5.1.29), encoded by SKE_RS12645 or SKE_RS12640.
- Farnesyl diphosphate + Isopentenyl diphosphate → Diphosphate + trans,trans,cis-Geranylgeranyl diphosphate in the cytosol. Farnesyltranstransferase (Trans, Trans, Cis-Geranylgeranyl Diphosphate-Generating) (EC 2.5.1.-), encoded by SKE_RS08070.

Genes: SKE_RS11720, SKE_RS12645, SKE_RS12640, SKE_RS08070